A KEGG organism pathway
Organism: Plautia stali symbiont (Prokaryotes > Bacteria > Enterobacteria > unclassified Enterobacteriaceae)
Projected from a reference pathway through KEGG orthologs, so not all of it need apply to this organism.
Only part of this genome's gene assignments is listed here. (part 3 of 3)

[Further reactions]
Phosphatidylcholine <=> (9Z,12Z,15Z)-Octadecatrienoic acid. Phosphatidylcholine + H2O <=> 2-Acyl-sn-glycero-3-phosphocholine + (9Z,12Z,15Z)-Octadecatrienoic acid (R07860, EC 3.1.1.32). Catalysed by phospholipase A1/A2: E05_20450.
ADP <=> ATP. ATP + NDP <=> ADP + Nucleoside triphosphate (R00331, EC 2.7.4.6). Catalysed by nucleoside-diphosphate kinase: E05_26730.
L-Glutamate 5-semialdehyde <=> L-Glutamyl 5-phosphate. L-Glutamate 5-semialdehyde + Orthophosphate + NADP+ <=> L-Glutamyl 5-phosphate + NADPH + H+ (R03313, EC 1.2.1.41). Catalysed by glutamate-5-semialdehyde dehydrogenase: E05_47830.
N-Acetyl-L-glutamate 5-semialdehyde <=> N-Acetyl-L-glutamate 5-phosphate. N-Acetyl-L-glutamate 5-semialdehyde + Orthophosphate + NADP+ <=> N-Acetyl-L-glutamate 5-phosphate + NADPH + H+ (R03443, EC 1.2.1.38). Catalysed by N-acetyl-gamma-glutamyl-phosphate reductase: E05_31250.
L-Ornithine <=> Putrescine. L-Ornithine <=> Putrescine + CO2 (R00670, EC 4.1.1.17). Catalysed by ornithine decarboxylase: E05_39490.
S-Adenosylmethioninamine + Putrescine <=> Spermidine. S-Adenosylmethioninamine + Putrescine <=> 5'-Methylthioadenosine + Spermidine (R01920, EC 2.5.1.16). Catalysed by spermidine synthase: E05_02480.
sn-Glycerol 3-phosphate <=> Glycerone phosphate. sn-Glycerol 3-phosphate + NAD+ <=> Glycerone phosphate + NADH + H+ (R00842, EC 1.1.1.94). Catalysed by glycerol-3-phosphate dehydrogenase (NAD(P)+): E05_31700.
sn-Glycerol 3-phosphate <=> Glycerone phosphate. sn-Glycerol 3-phosphate + NADP+ <=> Glycerone phosphate + NADPH + H+ (R00844, EC 1.1.1.94). Catalysed by glycerol-3-phosphate dehydrogenase (NAD(P)+): E05_31700.
sn-Glycerol 3-phosphate <=> Glycerone phosphate. sn-Glycerol 3-phosphate + FAD <=> Glycerone phosphate + FADH2 (R00848, EC 1.1.5.3). Catalysed by glycerol-3-phosphate dehydrogenase: E05_41690.
sn-Glycerol 3-phosphate <=> 1-Acyl-sn-glycerol 3-phosphate. sn-Glycerol 3-phosphate + Acyl-CoA <=> 1-Acyl-sn-glycerol 3-phosphate + CoA (R00851, EC 2.3.1.15). Catalysed by glycerol-3-phosphate O-acyltransferase: E05_00510.
sn-Glycerol 3-phosphate <=> 1-Acyl-sn-glycerol 3-phosphate. Acyl phosphate + sn-Glycerol 3-phosphate <=> 1-Acyl-sn-glycerol 3-phosphate + Orthophosphate (R12241, EC 2.3.1.275). Catalysed by acyl phosphate:glycerol-3-phosphate acyltransferase: E05_34520.
D-Ribulose 5-phosphate <=> D-Xylulose 5-phosphate (R01529, EC 5.1.3.1). Catalysed by ribulose-phosphate 3-epimerase: rpe (E05_41270).
2-Polyprenyl-6-methoxyphenol <=> 2-Polyprenyl-6-methoxy-1,4-benzoquinone. 2-Polyprenyl-6-methoxyphenol + Oxygen <=> 2-Polyprenyl-6-methoxy-1,4-benzoquinone + H2O (R08773, EC 1.14.13.-). Catalysed by 2-octaprenyl-6-methoxyphenol hydroxylase: E05_38890.
2-Polyprenyl-6-methoxy-1,4-benzoquinone <=> 2-Polyprenyl-3-methyl-6-methoxy-1,4-benzoquinone. 2-Polyprenyl-6-methoxy-1,4-benzoquinone + S-Adenosyl-L-methionine <=> 2-Polyprenyl-3-methyl-6-methoxy-1,4-benzoquinone + S-Adenosyl-L-homocysteine (R08774). Catalysed by demethylmenaquinone methyltransferase / 2-methoxy-6-polyprenyl-1,4-benzoquinol methylase: ubiE.
2-Polyprenyl-3-methyl-6-methoxy-1,4-benzoquinone <=> 2-Polyprenyl-3-methyl-5-hydroxy-6-methoxy-1,4-benzoquinone. 2-Polyprenyl-3-methyl-6-methoxy-1,4-benzoquinone + Reduced acceptor + Oxygen <=> 2-Polyprenyl-3-methyl-5-hydroxy-6-methoxy-1,4-benzoquinone + Acceptor + H2O (R08775, EC 1.14.13.-). Catalysed by 3-demethoxyubiquinol 3-hydroxylase: E05_07790.
D-Fructose 6-phosphate <=> D-Fructose 1,6-bisphosphate. ATP + D-Fructose 6-phosphate <=> ADP + D-Fructose 1,6-bisphosphate (R00756, EC 2.7.1.11). Catalysed by 6-phosphofructokinase 1: E05_31770.
D-Fructose 1,6-bisphosphate <=> Glycerone phosphate + D-Glyceraldehyde 3-phosphate (R01068, EC 4.1.2.13). Catalysed by fructose-bisphosphate aldolase, class II: fbaA (E05_39070), E05_43690; fructose-bisphosphate aldolase, class I: E05_03270.
D-Glyceraldehyde 3-phosphate <=> Glycerone phosphate (R01015, EC 5.3.1.1). Catalysed by triosephosphate isomerase (TIM): tpiA (E05_31810).
D-Glyceraldehyde 3-phosphate <=> 3-Phospho-D-glyceroyl phosphate. D-Glyceraldehyde 3-phosphate + Orthophosphate + NAD+ <=> 3-Phospho-D-glyceroyl phosphate + NADH + H+ (R01061, EC 1.2.1.12). Catalysed by glyceraldehyde 3-phosphate dehydrogenase (phosphorylating): gapA (E05_15700), E05_34170.
D-Glyceraldehyde 3-phosphate + D-Fructose 6-phosphate <=> D-Erythrose 4-phosphate + D-Xylulose 5-phosphate. D-Fructose 6-phosphate + D-Glyceraldehyde 3-phosphate <=> D-Erythrose 4-phosphate + D-Xylulose 5-phosphate (R01067, EC 2.2.1.1). Catalysed by transketolase: tktB (E05_25710), E05_39100.
D-Glyceraldehyde 3-phosphate + Sedoheptulose 7-phosphate <=> D-Xylulose 5-phosphate + D-Ribose 5-phosphate. Sedoheptulose 7-phosphate + D-Glyceraldehyde 3-phosphate <=> D-Ribose 5-phosphate + D-Xylulose 5-phosphate (R01641, EC 2.2.1.1). Catalysed by transketolase: tktB, E05_39100.
D-Ribose 5-phosphate <=> 5-Phospho-alpha-D-ribose 1-diphosphate. ATP + D-Ribose 5-phosphate <=> AMP + 5-Phospho-alpha-D-ribose 1-diphosphate (R01049, EC 2.7.6.1). Catalysed by ribose-phosphate pyrophosphokinase: prs (E05_14190).
D-Ribose 5-phosphate <=> D-Ribulose 5-phosphate (R01056, EC 5.3.1.6). Catalysed by ribose 5-phosphate isomerase A: E05_38950.
D-Glyceraldehyde 3-phosphate + Sedoheptulose 7-phosphate <=> D-Erythrose 4-phosphate + D-Fructose 6-phosphate. Sedoheptulose 7-phosphate + D-Glyceraldehyde 3-phosphate <=> D-Erythrose 4-phosphate + D-Fructose 6-phosphate (R08575, EC 2.2.1.2). Catalysed by transaldolase: E05_39630.
D-Fructose 6-phosphate <=> D-Fructose 1,6-bisphosphate. D-Fructose 1,6-bisphosphate + H2O <=> D-Fructose 6-phosphate + Orthophosphate (R00762, EC 3.1.3.11). Catalysed by fructose-1,6-bisphosphatase II: E05_31860; fructose-1,6-bisphosphatase I: E05_18530.
2-Oxoadipate <=> Glutaryl-CoA. 2-Oxoadipate + CoA + NAD+ <=> Glutaryl-CoA + CO2 + NADH + H+ (R01933, EC 1.2.1.-). Catalysed by dihydrolipoyl dehydrogenase: E05_02360; 2-oxoglutarate dehydrogenase E2 component (dihydrolipoamide succinyltransferase): E05_08200.
Indole <=> L-Tryptophan. L-Serine + Indole <=> L-Tryptophan + H2O (R00674, EC 4.2.1.20). Catalysed by tryptophan synthase alpha chain: E05_16160; tryptophan synthase beta chain: E05_16180.
S-Adenosyl-L-methionine <=> S-Adenosylmethioninamine. S-Adenosyl-L-methionine + H+ <=> S-Adenosylmethioninamine + CO2 (R00178, EC 4.1.1.50). Catalysed by S-adenosylmethionine decarboxylase: speD (E05_02470).
Shikimate <=> 3-Dehydroshikimate. Shikimate + PQQ <=> 3-Dehydroshikimate + PQQH2 (R02415, EC 1.1.5.8). Catalysed by quinate dehydrogenase (quinone): E05_26620.
Urea <=> Urea-1-carboxylate. ATP + Urea + HCO3- <=> ADP + Orthophosphate + Urea-1-carboxylate (R00774, EC 6.3.4.6). Catalysed by urea/guanidine carboxylase: E05_21390.
Urea-1-carboxylate <=> CO2. Urea-1-carboxylate + H2O <=> 2 CO2 + 2 Ammonia (R00005, EC 3.5.1.54). Catalysed by allophanate hydrolase: E05_21380.
Prephenate <=> 3-(4-Hydroxyphenyl)pyruvate. Prephenate + NAD+ <=> 3-(4-Hydroxyphenyl)pyruvate + CO2 + NADH + H+ (R01728, EC 1.3.1.12). Catalysed by chorismate mutase / prephenate dehydrogenase: E05_25220.
Isocitrate <=> Oxalosuccinate. Isocitrate + NADP+ <=> Oxalosuccinate + NADPH + H+ (R01899, EC 1.1.1.42). Catalysed by isocitrate dehydrogenase: E05_36350.
Oxalosuccinate <=> 2-Oxoglutarate. Oxalosuccinate <=> 2-Oxoglutarate + CO2 (R00268, EC 1.1.1.42). Catalysed by isocitrate dehydrogenase: E05_36350.
(S)-Malate <=> Oxaloacetate. (S)-Malate + Quinone <=> Oxaloacetate + Hydroquinone (R00361, EC 1.1.5.4). Catalysed by malate dehydrogenase (quinone): E05_05520.
(S)-Malate <=> Fumarate. (S)-Malate <=> Fumarate + H2O (R01082, EC 4.2.1.2). Catalysed by fumarate hydratase, class I: E05_11660; fumarate hydratase, class II: fumC (E05_13290).
D-Glucose 1-phosphate <=> alpha-D-Glucose 6-phosphate (R00959, EC 5.4.2.2). Catalysed by phosphoglucomutase: E05_07960.
alpha-D-Glucose 6-phosphate <=> beta-D-Glucose 6-phosphate (R02739, EC 5.1.3.15, 5.3.1.9). Catalysed by glucose-6-phosphate 1-epimerase: E05_15690; glucose-6-phosphate isomerase: E05_21440.
beta-D-Glucose 6-phosphate <=> D-Glucono-1,5-lactone 6-phosphate. beta-D-Glucose 6-phosphate + NADP+ <=> D-Glucono-1,5-lactone 6-phosphate + NADPH + H+ (R02736, EC 1.1.1.363, 1.1.1.49). Catalysed by glucose-6-phosphate 1-dehydrogenase: E05_14750.
D-Glucono-1,5-lactone 6-phosphate <=> 6-Phospho-D-gluconate. D-Glucono-1,5-lactone 6-phosphate + H2O <=> 6-Phospho-D-gluconate (R02035, EC 3.1.1.31). Catalysed by 6-phosphogluconolactonase: E05_08600.
6-Phospho-D-gluconate <=> D-Ribulose 5-phosphate. 6-Phospho-D-gluconate + NADP+ <=> D-Ribulose 5-phosphate + CO2 + NADPH + H+ (R01528, EC 1.1.1.44). Catalysed by 6-phosphogluconate dehydrogenase: gnd (E05_49620).
6-Phospho-D-gluconate <=> D-Ribulose 5-phosphate. 6-Phospho-D-gluconate + NAD+ <=> D-Ribulose 5-phosphate + CO2 + NADH + H+ (R10221, EC 1.1.1.343). Catalysed by 6-phosphogluconate dehydrogenase: gnd.
beta-D-Glucose 6-phosphate <=> D-Glucono-1,5-lactone 6-phosphate. beta-D-Glucose 6-phosphate + NAD+ <=> D-Glucono-1,5-lactone 6-phosphate + NADH + H+ (R10907, EC 1.1.1.363). Catalysed by glucose-6-phosphate 1-dehydrogenase: E05_14750.
alpha-D-Glucose 6-phosphate <=> beta-D-Fructose 6-phosphate (R02740, EC 5.3.1.9). Catalysed by glucose-6-phosphate isomerase: E05_21440.
alpha-D-Glucose 6-phosphate <=> D-Fructose 6-phosphate (R13199, EC 5.3.1.9). Catalysed by glucose-6-phosphate isomerase: E05_21440.
D-Glucose 1-phosphate <=> D-Glucose 6-phosphate (R08639, EC 5.4.2.2). Catalysed by phosphoglucomutase: E05_07960.
D-Glucose 6-phosphate <=> D-Glucose. ATP + D-Glucose <=> ADP + D-Glucose 6-phosphate (R00299, EC 2.7.1.2). Catalysed by glucokinase: E05_18590.
D-Glucono-1,5-lactone <=> D-Gluconic acid. D-Glucono-1,5-lactone + H2O <=> D-Gluconic acid (R01519, EC 3.1.1.17). Catalysed by gluconolactonase: gnl (E05_05270).
D-Gluconic acid <=> 6-Phospho-D-gluconate. ATP + D-Gluconic acid <=> ADP + 6-Phospho-D-gluconate (R01737, EC 2.7.1.12). Catalysed by gluconokinase: E05_45570.
D-Glucose 6-phosphate <=> D-Fructose 6-phosphate (R00771, EC 5.3.1.9). Catalysed by glucose-6-phosphate isomerase: E05_21440.
1D-myo-Inositol 3-phosphate <=> myo-Inositol. 1D-myo-Inositol 3-phosphate + H2O <=> myo-Inositol + Orthophosphate (R01187, EC 3.1.3.25). Catalysed by myo-inositol-1(or 4)-monophosphatase: E05_26890.
myo-Inositol <=> 2,4,6/3,5-Pentahydroxycyclohexanone. myo-Inositol + NAD+ <=> 2,4,6/3,5-Pentahydroxycyclohexanone + NADH + H+ (R01183, EC 1.1.1.18). Catalysed by myo-inositol 2-dehydrogenase / D-chiro-inositol 1-dehydrogenase: E05_41740, E05_42100.
Starch <=> D-Glucose 1-phosphate. Starch + Orthophosphate <=> Amylose + D-Glucose 1-phosphate (R02111, EC 2.4.1.1). Catalysed by glycogen phosphorylase: E05_21540; 4-alpha-glucanotransferase: E05_01520, E05_41610.
L-Homoserine <=> O-Succinyl-L-homoserine. Succinyl-CoA + L-Homoserine <=> CoA + O-Succinyl-L-homoserine (R01777, EC 2.3.1.46). Catalysed by homoserine O-succinyltransferase/O-acetyltransferase: E05_25130.
O-Succinyl-L-homoserine <=> Succinate + L-Cystathionine. O-Succinyl-L-homoserine + L-Cysteine <=> L-Cystathionine + Succinate (R03260, EC 2.5.1.48). Catalysed by cystathionine gamma-synthase: E05_30770.
Succinate <=> Succinyl-CoA. ATP + Succinate + CoA <=> ADP + Orthophosphate + Succinyl-CoA (R00405, EC 6.2.1.5). Catalysed by succinyl-CoA synthetase alpha subunit: sucD (E05_08220); succinyl-CoA synthetase beta subunit: sucC (E05_08210).
Succinate <=> Fumarate. Quinone + Succinate <=> Hydroquinone + Fumarate (R02164, EC 1.3.5.1). Catalysed by succinate dehydrogenase flavoprotein subunit: sdhA (E05_08170); succinate dehydrogenase iron-sulfur subunit: E05_08180; succinate dehydrogenase cytochrome b subunit: sdhC (E05_08150); succinate dehydrogenase membrane anchor subunit: E05_08160.
L-Threonine <=> Glycine. L-Threonine <=> Glycine + Acetaldehyde (R00751, EC 4.1.2.48). Catalysed by threonine aldolase: E05_10240.
L-Threonine <=> 2-Oxobutanoate. L-Threonine <=> 2-Oxobutanoate + Ammonia (R00996, EC 4.3.1.19). Catalysed by threonine dehydratase: E05_40180.
Links Echinenone and 3'-Hydroxyechinenone. Echinenone + 2 Reduced ferredoxin + H+ + Oxygen <=> 3'-Hydroxyechinenone + 2 Oxidized ferredoxin + H2O (R07561, EC 1.14.15.24). Catalysed by beta-carotene 3-hydroxylase: crtZ.
Links 3'-Hydroxyechinenone and Adonixanthin. 3'-Hydroxyechinenone + 2 Reduced ferredoxin + H+ + Oxygen <=> Adonixanthin + 2 Oxidized ferredoxin + H2O (R07569, EC 1.14.15.24). Catalysed by beta-carotene 3-hydroxylase: crtZ.
Echinenone <=> 3-Hydroxyechinenone. Echinenone + 2 Reduced ferredoxin + H+ + Oxygen <=> 3-Hydroxyechinenone + 2 Oxidized ferredoxin + H2O (R07562, EC 1.14.15.24). Catalysed by beta-carotene 3-hydroxylase: crtZ.
3-Hydroxyechinenone <=> Adonixanthin. 3-Hydroxyechinenone + 2 Reduced ferredoxin + H+ + Oxygen <=> Adonixanthin + 2 Oxidized ferredoxin + H2O (R07570, EC 1.14.15.24). Catalysed by beta-carotene 3-hydroxylase: crtZ.
Zeaxanthin <=> Zeaxanthin diglucoside. Zeaxanthin + 2 UDP-glucose <=> Zeaxanthin diglucoside + 2 UDP (R07574, EC 2.4.1.276). Catalysed by zeaxanthin glucosyltransferase: E05_04220.
Penicillin <=> Penicilloic acid. Penicillin + H2O <=> Penicilloic acid (R06363, EC 3.5.2.6). Catalysed by beta-lactamase class A: bla (E05_01430), E05_01440.
Fe-coproporphyrin III <=> Coproporphyrin III. Fe-coproporphyrin III + 2 H+ <=> Coproporphyrin III + Fe2+ (R11329, EC 4.99.1.9). Catalysed by protoporphyrin/coproporphyrin ferrochelatase: E05_48300.
Aminofructose 6-phosphate <=> Iminoerythrose 4-phosphate. Aminofructose 6-phosphate + D-Ribose 5-phosphate <=> Iminoerythrose 4-phosphate + Sedoheptulose 7-phosphate (R06590, EC 2.2.1.1). Catalysed by transketolase: tktB, E05_39100.
AMP <=> ADP. ATP + AMP <=> 2 ADP (R00127, EC 2.7.4.3). Catalysed by adenylate kinase: E05_48310.
IMP <=> 1-(5'-Phosphoribosyl)-5-formamido-4-imidazolecarboxamide. IMP + H2O <=> 1-(5'-Phosphoribosyl)-5-formamido-4-imidazolecarboxamide (R01127, EC 3.5.4.10). Catalysed by phosphoribosylaminoimidazolecarboxamide formyltransferase / IMP cyclohydrolase: E05_00800.
IMP <=> Xanthosine 5'-phosphate. IMP + NAD+ + H2O <=> Xanthosine 5'-phosphate + NADH + H+ (R01130, EC 1.1.1.205). Catalysed by IMP dehydrogenase: guaB (E05_26570).
Xanthosine 5'-phosphate <=> Xanthine. Xanthosine 5'-phosphate + Diphosphate <=> Xanthine + 5-Phospho-alpha-D-ribose 1-diphosphate (R02142, EC 2.4.2.22, 2.4.2.8). Catalysed by hypoxanthine phosphoribosyltransferase: b0125 (E05_02550); xanthine phosphoribosyltransferase: gpt (E05_47400).
Xanthosine 5'-phosphate <=> Xanthosine. Xanthosine 5'-phosphate + H2O <=> Xanthosine + Orthophosphate (R02719, EC 3.1.3.5). Catalysed by 5'-nucleotidase: E05_07820; 5'-nucleotidase / UDP-sugar diphosphatase: E05_48200.
Xanthosine <=> Xanthine. Xanthosine + Orthophosphate <=> Xanthine + alpha-D-Ribose 1-phosphate (R02297, EC 2.4.2.1). Catalysed by purine-nucleoside phosphorylase: deoD (E05_50740); purine/pyrimidine-nucleoside phosphorylase: E05_38280.
L-Asparagine <=> L-Aspartate. L-Asparagine + H2O <=> L-Aspartate + Ammonia (R00485, EC 3.5.1.1). Catalysed by L-asparaginase: E05_15740; L-asparaginase / beta-aspartyl-peptidase: E05_09750.
Sulfate <=> Adenylyl sulfate. ATP + Sulfate <=> Diphosphate + Adenylyl sulfate (R00529, EC 2.7.7.4). Catalysed by sulfate adenylyltransferase subunit 1: E05_45060; sulfate adenylyltransferase subunit 2: E05_45050.
L-Asparagine <=> L-Aspartate. ATP + L-Aspartate + L-Glutamine + H2O <=> AMP + Diphosphate + L-Asparagine + L-Glutamate (R00578, EC 6.3.5.4). Catalysed by asparagine synthase (glutamine-hydrolysing): E05_07800.
N-Acetylornithine <=> L-Ornithine. N-Acetylornithine + H2O <=> Acetate + L-Ornithine (R00669, EC 3.5.1.16). Catalysed by acetylornithine deacetylase: E05_05360, E05_24670, E05_31240.
Ethanol <=> Acetaldehyde. Ethanol + NADP+ <=> Acetaldehyde + NADPH + H+ (R00746, EC 1.1.1.2). Catalysed by alcohol/geraniol dehydrogenase (NADP+): E05_27690; alcohol dehydrogenase (NADP+): E05_00700, yahK (E05_24820).
Ethanol <=> Acetaldehyde. Ethanol + NAD+ <=> Acetaldehyde + NADH + H+ (R00754, EC 1.1.1.1). Catalysed by S-(hydroxymethyl)glutathione dehydrogenase / alcohol dehydrogenase: adhC (E05_24130); alcohol dehydrogenase, propanol-preferring: E05_48910.
5-Phosphoribosylamine <=> 5-Phospho-alpha-D-ribose 1-diphosphate. 5-Phosphoribosylamine + Diphosphate + L-Glutamate <=> L-Glutamine + 5-Phospho-alpha-D-ribose 1-diphosphate + H2O (R01072, EC 2.4.2.14). Catalysed by amidophosphoribosyltransferase: E05_22990.
L-Leucine <=> 4-Methyl-2-oxopentanoate. L-Leucine + 2-Oxoglutarate <=> 4-Methyl-2-oxopentanoate + L-Glutamate (R01090, EC 2.6.1.42). Catalysed by branched-chain amino acid aminotransferase: E05_40200.
Phenyllactate <=> Phenylpyruvate. Phenyllactate + NAD+ <=> Phenylpyruvate + NADH + H+ (R01370, EC 1.1.1.237). Catalysed by hydroxycarboxylate dehydrogenase B: E05_07330.
Phenyllactate <=> Phenylpyruvate. Phenyllactate + NADP+ <=> Phenylpyruvate + NADPH + H+ (R01371, EC 1.1.1.237). Catalysed by hydroxycarboxylate dehydrogenase B: E05_07330.
alpha-D-Glucose <=> beta-D-Glucose (R01602, EC 5.1.3.3). Catalysed by aldose 1-epimerase: E05_08480.
beta-D-Glucose <=> beta-D-Glucose 6-phosphate. ATP + beta-D-Glucose <=> ADP + beta-D-Glucose 6-phosphate (R01600, EC 2.7.1.2). Catalysed by glucokinase: E05_18590.
Apo-[acyl-carrier protein] <=> Acyl-carrier protein. CoA + Apo-[acyl-carrier protein] <=> Adenosine 3',5'-bisphosphate + Acyl-carrier protein (R01625, EC 2.7.8.7). Catalysed by holo-[acyl-carrier protein] synthase: E05_27450.
alpha-D-Glucose <=> alpha-D-Glucose 6-phosphate. ATP + alpha-D-Glucose <=> ADP + alpha-D-Glucose 6-phosphate (R01786, EC 2.7.1.2). Catalysed by glucokinase: E05_18590.
N-Acetylornithine <=> N-Acetyl-L-glutamate 5-semialdehyde. N-Acetylornithine + 2-Oxoglutarate <=> N-Acetyl-L-glutamate 5-semialdehyde + L-Glutamate (R02283, EC 2.6.1.11). Catalysed by acetylornithine/N-succinyldiaminopimelate aminotransferase: E05_41080.
Prunasin <=> Mandelonitrile. Prunasin + H2O <=> Mandelonitrile + D-Glucose (R02558, EC 3.2.1.21). Catalysed by beta-glucosidase: E05_09030.
Prunasin <=> Amygdalin. Prunasin + D-Glucose <=> Amygdalin + H2O (R02985, EC 3.2.1.21). Catalysed by beta-glucosidase: E05_09030.
(R)-3-(4-Hydroxyphenyl)lactate <=> 3-(4-Hydroxyphenyl)pyruvate. (R)-3-(4-Hydroxyphenyl)lactate + NAD+ <=> 3-(4-Hydroxyphenyl)pyruvate + NADH + H+ (R03337, EC 1.1.1.237). Catalysed by hydroxycarboxylate dehydrogenase B: E05_07330.
(R)-3-(4-Hydroxyphenyl)lactate <=> 3-(4-Hydroxyphenyl)pyruvate. (R)-3-(4-Hydroxyphenyl)lactate + NADP+ <=> 3-(4-Hydroxyphenyl)pyruvate + NADPH + H+ (R03339, EC 1.1.1.237). Catalysed by hydroxycarboxylate dehydrogenase B: E05_07330.
(S,S)-Butane-2,3-diol <=> (S)-Acetoin. (S,S)-Butane-2,3-diol + NAD+ <=> (S)-Acetoin + NADH + H+ (R03707, EC 1.1.1.76). Catalysed by meso-butanediol dehydrogenase / (S,S)-butanediol dehydrogenase / diacetyl reductase: yxbG.
5-Phosphoribosylamine <=> 5'-Phosphoribosylglycinamide. ATP + 5-Phosphoribosylamine + Glycine <=> ADP + Orthophosphate + 5'-Phosphoribosylglycinamide (R04144, EC 6.3.4.13). Catalysed by phosphoribosylamine---glycine ligase: E05_00810.
5'-Phosphoribosylglycinamide <=> 5'-Phosphoribosyl-N-formylglycinamide. 10-Formyltetrahydrofolate + 5'-Phosphoribosylglycinamide <=> Tetrahydrofolate + 5'-Phosphoribosyl-N-formylglycinamide (R04325, EC 2.1.2.2). Catalysed by phosphoribosylglycinamide formyltransferase 1: E05_26300.
2-(Formamido)-N1-(5'-phosphoribosyl)acetamidine <=> Aminoimidazole ribotide. ATP + 2-(Formamido)-N1-(5'-phosphoribosyl)acetamidine <=> ADP + Orthophosphate + Aminoimidazole ribotide (R04208, EC 6.3.3.1). Catalysed by phosphoribosylformylglycinamidine cyclo-ligase: E05_26290.
Aminoimidazole ribotide <=> 5-Carboxyamino-1-(5-phospho-D-ribosyl)imidazole. ATP + Aminoimidazole ribotide + HCO3- <=> ADP + Orthophosphate + 5-Carboxyamino-1-(5-phospho-D-ribosyl)imidazole (R07404, EC 6.3.4.18). Catalysed by 5-(carboxyamino)imidazole ribonucleotide synthase: purK (E05_48010).
5-Carboxyamino-1-(5-phospho-D-ribosyl)imidazole <=> 1-(5-Phospho-D-ribosyl)-5-amino-4-imidazolecarboxylate (R07405, EC 5.4.99.18). Catalysed by 5-(carboxyamino)imidazole ribonucleotide mutase: E05_48000.
1-(5-Phospho-D-ribosyl)-5-amino-4-imidazolecarboxylate <=> 1-(5'-Phosphoribosyl)-5-amino-4-(N-succinocarboxamide)-imidazole. ATP + 1-(5-Phospho-D-ribosyl)-5-amino-4-imidazolecarboxylate + L-Aspartate <=> ADP + Orthophosphate + 1-(5'-Phosphoribosyl)-5-amino-4-(N-succinocarboxamide)-imidazole (R04591, EC 6.3.2.6). Catalysed by phosphoribosylaminoimidazole-succinocarboxamide synthase: E05_26100.
1-(5'-Phosphoribosyl)-5-amino-4-(N-succinocarboxamide)-imidazole <=> 1-(5'-Phosphoribosyl)-5-amino-4-imidazolecarboxamide. 1-(5'-Phosphoribosyl)-5-amino-4-(N-succinocarboxamide)-imidazole <=> Fumarate + 1-(5'-Phosphoribosyl)-5-amino-4-imidazolecarboxamide (R04559, EC 4.3.2.2). Catalysed by adenylosuccinate lyase: E05_36400.
1-(5'-Phosphoribosyl)-5-amino-4-imidazolecarboxamide <=> 1-(5'-Phosphoribosyl)-5-formamido-4-imidazolecarboxamide. 10-Formyltetrahydrofolate + 1-(5'-Phosphoribosyl)-5-amino-4-imidazolecarboxamide <=> Tetrahydrofolate + 1-(5'-Phosphoribosyl)-5-formamido-4-imidazolecarboxamide (R04560, EC 2.1.2.3). Catalysed by phosphoribosylaminoimidazolecarboxamide formyltransferase / IMP cyclohydrolase: E05_00800.
5'-Phosphoribosylglycinamide <=> 5'-Phosphoribosyl-N-formylglycinamide. Formate + ATP + 5'-Phosphoribosylglycinamide <=> ADP + Orthophosphate + 5'-Phosphoribosyl-N-formylglycinamide (R06974, EC 6.3.1.21). Catalysed by phosphoribosylglycinamide formyltransferase 2: E05_14800.
2-Octaprenyl-6-methoxy-1,4-benzoquinone <=> 2-Octaprenyl-3-methyl-6-methoxy-1,4-benzoquinone. 2-Octaprenyl-6-methoxy-1,4-benzoquinone + S-Adenosyl-L-methionine <=> 2-Octaprenyl-3-methyl-6-methoxy-1,4-benzoquinone + S-Adenosyl-L-homocysteine (R04990). Catalysed by demethylmenaquinone methyltransferase / 2-methoxy-6-polyprenyl-1,4-benzoquinol methylase: ubiE.
2-Octaprenyl-3-methyl-5-hydroxy-6-methoxy-1,4-benzoquinone <=> Ubiquinone-8. 2-Octaprenyl-3-methyl-5-hydroxy-6-methoxy-1,4-benzoquinone + S-Adenosyl-L-methionine <=> Ubiquinone-8 + S-Adenosyl-L-homocysteine (R05614, EC 2.1.1.64). Catalysed by 2-polyprenyl-6-hydroxyphenyl methylase / 3-demethylubiquinone-9 3-methyltransferase: E05_23530.
meso-2,3-Butanediol <=> (R)-Acetoin. meso-2,3-Butanediol + NAD+ <=> (R)-Acetoin + NADH + H+ (R10505, EC 1.1.1.-). Catalysed by meso-butanediol dehydrogenase / (S,S)-butanediol dehydrogenase / diacetyl reductase: yxbG.
Links Sinigrin and Sinigrin-6-phosphate. Sinigrin + Protein N(pi)-phospho-L-histidine <=> Sinigrin-6-phosphate + Protein histidine (R13791, EC 2.7.1.-). Catalysed by beta-glucoside PTS system EIICBA component: E05_45170.
UDP-glucose <=> D-Glucose 1-phosphate. UTP + D-Glucose 1-phosphate <=> Diphosphate + UDP-glucose (R00289, EC 2.7.7.9). Catalysed by UTP--glucose-1-phosphate uridylyltransferase: E05_15860, E05_49680.
D-Fructose <=> D-Fructose 6-phosphate. ATP + D-Fructose <=> ADP + D-Fructose 6-phosphate (R00760, EC 2.7.1.4). Catalysed by fructokinase: E05_38300.
UDP-glucose <=> alpha,alpha'-Trehalose 6-phosphate. UDP-glucose + alpha-D-Glucose 6-phosphate <=> UDP + alpha,alpha'-Trehalose 6-phosphate (R02737, EC 2.4.1.15). Catalysed by trehalose 6-phosphate synthase: otsA (E05_11890).
alpha,alpha'-Trehalose 6-phosphate <=> alpha,alpha-Trehalose. alpha,alpha'-Trehalose 6-phosphate + H2O <=> alpha,alpha-Trehalose + Orthophosphate (R02778, EC 3.1.3.12). Catalysed by trehalose 6-phosphate phosphatase: E05_11880.
Prephytoene diphosphate <=> all-trans-Phytoene + Diphosphate (R07270, EC 2.5.1.32). Catalysed by 15-cis-phytoene synthase: E05_04190.
Enzyme N6-(dihydrolipoyl)lysine + NAD+ <=> Enzyme N6-(lipoyl)lysine + NADH + H+ (R07618, EC 1.8.1.4). Catalysed by dihydrolipoyl dehydrogenase: E05_02360.
Sinigrin-6-phosphate + H2O <=> Allyl isothiocyanate + Sulfate + D-Glucose 6-phosphate (R13792, EC 3.2.1.86). Catalysed by 6-phospho-beta-glucosidase: ascB (E05_05030), yckE (E05_42580), bglA (E05_47170).

[Other genes on the map]
E05_41680: thiosulfate sulfurtransferase [K02439; EC 2.8.1.1]
E05_36810: phosphate acyltransferase [K03621; EC 2.3.1.274]
E05_18990: 2-(all-trans-polyprenyl)phenol 6-hydroxylase (prephenate) accessory factor UbiT [K24843]

This pathway is Biosynthesis of secondary metabolites - Plautia stali symbiont.
KEGG pathway psts01110

[Modules complete in this genome]
Valine/isoleucine biosynthesis, pyruvate => valine / 2-oxobutanoate => isoleucine (M00019)
Cysteine biosynthesis, serine => cysteine (M00021)
Shikimate pathway, phosphoenolpyruvate + erythrose-4P => chorismate (M00022)
Tryptophan biosynthesis, chorismate => tryptophan (M00023)
Phenylalanine biosynthesis, chorismate => phenylpyruvate => phenylalanine (M00024)
Riboflavin biosynthesis, plants and bacteria, GTP => riboflavin/FMN/FAD (M00125)
C10-C20 isoprenoid biosynthesis, bacteria (M00364)
Histidine biosynthesis, PRPP => histidine (M00026)
Ubiquinone biosynthesis, prokaryotes, chorismate (+ polyprenyl-PP) => ubiquinol (M00117)
Pantothenate biosynthesis, valine/L-aspartate => pantothenate (M00119)
Threonine biosynthesis, aspartate => homoserine => threonine (M00018)
Heme biosynthesis, plants and bacteria, glutamate => heme (M00121)
C5 isoprenoid biosynthesis, non-mevalonate pathway (M00096)
Lycopene biosynthesis, geranylgeranyl-PP => lycopene (M00097)
Trehalose biosynthesis, D-glucose-1P => trehalose (M00565)
Leucine biosynthesis, 2-oxoisovalerate => 2-oxoisocaproate (M00432)
Zeaxanthin biosynthesis, lycopene => beta-carotene => zeaxanthin (M01045)
